One subsystem of AGORA2 Ruminococcaceae nov ERR1022449, a genome-scale metabolic model of Ruminococcaceae nov ERR1022449, version 2.01: 3 reactions and 3 genes.

1. Oxaloacetate Decarboxylase, EC 1.1.1.38, 1.1.1.40, 4.1.1.-, 4.1.1.3
   H+ + Oxaloacetate => CO2 + Pyruvate  (cytosol)
   Genes: ERR1022449.contigs.RAST.CDS.3077 or ERR1022449.contigs.RAST.CDS.3076

2. Isocitrate:NADP+ Oxidoreductase (Decarboxylating) Ec:1.1.1.42
   Isocitrate + NADP+ <=> oxalatosuccinate(3-) + H+ + NADPH  (cytosol)
   Genes: ERR1022449.contigs.RAST.CDS.2202

3. Oxalosuccinate:NADP+ Oxidoreductase (Decarboxylating) Ec:1.1.1.42
   oxalatosuccinate(3-) + H+ => 2-Oxoglutarate + CO2  (cytosol)
   Genes: ERR1022449.contigs.RAST.CDS.2202

Genes: ERR1022449.contigs.RAST.CDS.3077, ERR1022449.contigs.RAST.CDS.3076, ERR1022449.contigs.RAST.CDS.2202

Subsystem: Unassigned